Pathway: Nucleotide metabolism - Intestinibaculum porci
KEGG pathway ebm01232
Organism: Intestinibaculum porci (Prokaryotes > Bacteria > other Bacillota > Intestinibaculum)
Genes are placed on KEGG's reference pathway by orthology. The organism may not use every step.
Only part of this genome's gene assignments is listed here.
Class: Pathway map

## Guanine ribonucleotide biosynthesis, IMP => GDP,GTP (module M00050, partly present)
(1) IMP => Xanthosine 5'-phosphate. IMP + NAD+ + H2O <=> Xanthosine 5'-phosphate + NADH + H+ (R01130, EC 1.1.1.205). Catalysed by IMP dehydrogenase: SG0102_09890.
(2) Xanthosine 5'-phosphate => GMP. ATP + Xanthosine 5'-phosphate + Ammonia <=> AMP + Diphosphate + GMP (R01230, EC 6.3.5.2). Catalysed by GMP synthase (glutamine-hydrolysing): guaA (SG0102_12530). Alternatively: ATP + Xanthosine 5'-phosphate + L-Glutamine + H2O <=> AMP + Diphosphate + GMP + L-Glutamate (R01231, EC 6.3.5.2). Catalysed by GMP synthase (glutamine-hydrolysing): guaA.
(3) GMP <=> GDP. ATP + GMP <=> ADP + GDP (R00332, EC 2.7.4.8). Catalysed by guanylate kinase: gmk (SG0102_16380).
(4) GDP <=> GTP. Reaction R00330.

## Adenine ribonucleotide biosynthesis, IMP => ADP,ATP (module M00049, partly present)
(1) IMP => N6-(1,2-Dicarboxyethyl)-AMP. GTP + IMP + L-Aspartate <=> GDP + Orthophosphate + N6-(1,2-Dicarboxyethyl)-AMP (R01135, EC 6.3.4.4). Catalysed by adenylosuccinate synthase: purA (SG0102_12510).
(2) N6-(1,2-Dicarboxyethyl)-AMP => AMP. N6-(1,2-Dicarboxyethyl)-AMP <=> Fumarate + AMP (R01083, EC 4.3.2.2). Catalysed by adenylosuccinate lyase: purB (SG0102_11480).
(3) AMP <=> ADP. ATP + AMP <=> 2 ADP (R00127, EC 2.7.4.3). Catalysed by adenylate kinase: adk (SG0102_24070).
(4) ADP <=> ATP. Reaction R00331.

## Pyrimidine ribonucleotide biosynthesis, UMP => UDP/UTP,CDP/CTP (module M00052, partly present)
(1) UMP <=> UDP. ATP + UMP <=> ADP + UDP (R00158, EC 2.7.4.22). Catalysed by uridylate kinase: pyrH (SG0102_16080).
(2) UDP <=> UTP. Reaction R00156.
(3) UTP => CTP. ATP + UTP + Ammonia <=> ADP + Orthophosphate + CTP (R00571, EC 6.3.4.2). Catalysed by CTP synthase: pyrG (SG0102_01630). Alternatively: ATP + UTP + L-Glutamine + H2O <=> ADP + Orthophosphate + CTP + L-Glutamate (R00573, EC 6.3.4.2). Catalysed by CTP synthase: pyrG.
(4) CTP <=> CDP. Reaction R00570.

## Pyrimidine deoxyribonucleotide biosynthesis, UDP => dTTP (module M00938, partly present)
(1) UDP <=> dUDP. Reaction R02018.
(2) dUDP <=> dUTP. Reaction R02331.
(3) dUTP => dUMP. dUTP + H2O <=> dUMP + Diphosphate (R02100, EC 3.6.1.23). Catalysed by dUTP diphosphatase: dut (SG0102_29320).
(4) dUMP => dTMP. dUMP + 5,10-Methylenetetrahydrofolate <=> Dihydrofolate + dTMP (R02101, EC 2.1.1.45). Catalysed by thymidylate synthase: thyA1 (SG0102_11840).
(5) dTMP => dTDP. ATP + dTMP <=> ADP + dTDP (R02094, EC 2.7.4.9). Catalysed by dTMP kinase: tmk (SG0102_00130).
(6) dTDP <=> dTTP. Reaction R02093.

## Further reactions
Adenosine => Inosine. Adenosine + H2O <=> Inosine + Ammonia (R01560, EC 3.5.4.4). Catalysed by purine-nucleoside/S-methyl-5'-thioadenosine phosphorylase / adenosine deaminase: ylmD (SG0102_16400).
Inosine <=> Hypoxanthine. Inosine + Orthophosphate <=> Hypoxanthine + alpha-D-Ribose 1-phosphate (R01863, EC 2.4.2.1). Catalysed by purine-nucleoside phosphorylase: deoD_1 (SG0102_03750); purine-nucleoside phosphorylase: deoD_2 (SG0102_07430); purine-nucleoside/S-methyl-5'-thioadenosine phosphorylase / adenosine deaminase: ylmD.
Guanosine <=> Guanine. Guanosine + Orthophosphate <=> Guanine + alpha-D-Ribose 1-phosphate (R02147, EC 2.4.2.1). Catalysed by purine-nucleoside phosphorylase: deoD_1; purine-nucleoside phosphorylase: deoD_2; purine-nucleoside/S-methyl-5'-thioadenosine phosphorylase / adenosine deaminase: ylmD.
Adenine <=> AMP. AMP + Diphosphate <=> Adenine + 5-Phospho-alpha-D-ribose 1-diphosphate (R00190, EC 2.4.2.7). Catalysed by adenine phosphoribosyltransferase: apt (SG0102_19460).
Hypoxanthine => IMP. IMP + Diphosphate <=> Hypoxanthine + 5-Phospho-alpha-D-ribose 1-diphosphate (R01132, EC 2.4.2.8). Catalysed by hypoxanthine phosphoribosyltransferase: hgt (SG0102_28610).
dGTP => Deoxyguanosine. dGTP + H2O <=> Deoxyguanosine + Triphosphate (R01856, EC 3.1.5.1). Catalysed by dGTPase: SG0102_08350.
Deoxyguanosine <=> Guanine. Deoxyguanosine + Orthophosphate <=> Guanine + 2-Deoxy-D-ribose 1-phosphate (R01969, EC 2.4.2.1). Catalysed by purine-nucleoside phosphorylase: deoD_1; purine-nucleoside phosphorylase: deoD_2.
Guanine => GMP. GMP + Diphosphate <=> Guanine + 5-Phospho-alpha-D-ribose 1-diphosphate (R01229, EC 2.4.2.22, 2.4.2.8). Catalysed by hypoxanthine phosphoribosyltransferase: hgt; xanthine phosphoribosyltransferase: xpt2 (SG0102_10110).
dGMP <=> dGDP. ATP + dGMP <=> ADP + dGDP (R02090, EC 2.7.4.8). Catalysed by guanylate kinase: gmk.
Uracil => UMP. UMP + Diphosphate <=> Uracil + 5-Phospho-alpha-D-ribose 1-diphosphate (R00966, EC 2.4.2.9). Catalysed by uracil phosphoribosyltransferase: upp (SG0102_29800).
Uridine => UMP. ATP + Uridine <=> ADP + UMP (R00964, EC 2.7.1.48). Catalysed by uridine kinase: udk (SG0102_09350).
Uridine => UMP. GTP + Uridine <=> GDP + UMP (R00968, EC 2.7.1.48). Catalysed by uridine kinase: udk.
Uridine <=> Uracil. Uridine + Orthophosphate <=> Uracil + alpha-D-Ribose 1-phosphate (R01876, EC 2.4.2.2). Catalysed by pyrimidine-nucleoside phosphorylase: pdp (SG0102_25250).
Cytidine => CMP. ATP + Cytidine <=> ADP + CMP (R00513, EC 2.7.1.48). Catalysed by uridine kinase: udk.
CMP <=> CDP. ATP + CMP <=> ADP + CDP (R00512, EC 2.7.4.25). Catalysed by CMP/dCMP kinase: cmk (SG0102_09650).
Cytidine => CMP. GTP + Cytidine <=> GDP + CMP (R00517, EC 2.7.1.48). Catalysed by uridine kinase: udk.
Cytidine => Uridine. Cytidine + H2O <=> Uridine + Ammonia (R01878, EC 3.5.4.5). Catalysed by cytidine deaminase: cdd (SG0102_25440).
Cytidine <=> Cytosine. Cytidine + Orthophosphate <=> Cytosine + alpha-D-Ribose 1-phosphate (R02296, EC 2.4.2.2). Catalysed by pyrimidine-nucleoside phosphorylase: pdp.
dCMP => dUMP. dCMP + H2O <=> dUMP + Ammonia (R01663, EC 3.5.4.12). Catalysed by dCMP deaminase: SG0102_14570.
dUMP => dUDP. ATP + dUMP <=> ADP + dUDP (R02098, EC 2.7.4.9). Catalysed by dTMP kinase: tmk.
Deoxyuridine => dUMP. ATP + Deoxyuridine <=> ADP + dUMP (R02099, EC 2.7.1.21). Catalysed by thymidine kinase: tdk (SG0102_28790).
dCMP <=> dCDP. ATP + dCMP <=> ADP + dCDP (R01665, EC 2.7.4.25). Catalysed by CMP/dCMP kinase: cmk.
Deoxycytidine => Deoxyuridine. Deoxycytidine + H2O <=> Deoxyuridine + Ammonia (R02485, EC 3.5.4.5). Catalysed by cytidine deaminase: cdd.
Thymidine => dTMP. ATP + Thymidine <=> ADP + dTMP (R01567, EC 2.7.1.21). Catalysed by thymidine kinase: tdk.
Thymidine <=> Thymine. Thymidine + Orthophosphate <=> Thymine + 2-Deoxy-D-ribose 1-phosphate (R01570, EC 2.4.2.2). Catalysed by pyrimidine-nucleoside phosphorylase: pdp.
Adenosine <=> Adenine. Adenosine + Orthophosphate <=> Adenine + alpha-D-Ribose 1-phosphate (R01561, EC 2.4.2.1). Catalysed by purine-nucleoside phosphorylase: deoD_1; purine-nucleoside phosphorylase: deoD_2; purine-nucleoside/S-methyl-5'-thioadenosine phosphorylase / adenosine deaminase: ylmD.
Xanthine => Xanthosine 5'-phosphate. Xanthosine 5'-phosphate + Diphosphate <=> Xanthine + 5-Phospho-alpha-D-ribose 1-diphosphate (R02142, EC 2.4.2.22, 2.4.2.8). Catalysed by hypoxanthine phosphoribosyltransferase: hgt; xanthine phosphoribosyltransferase: xpt2.
Xanthosine <=> Xanthine. Xanthosine + Orthophosphate <=> Xanthine + alpha-D-Ribose 1-phosphate (R02297, EC 2.4.2.1). Catalysed by purine-nucleoside phosphorylase: deoD_1; purine-nucleoside phosphorylase: deoD_2.
ATP => dATP. ATP + Formate <=> dATP + CO2 + H2O (R11634, EC 1.1.98.6). Catalysed by ribonucleoside-triphosphate reductase (formate): nrdD_1 (SG0102_04870), nrdD_2 (SG0102_29420).
GTP => dGTP. GTP + Formate <=> dGTP + CO2 + H2O (R11633, EC 1.1.98.6). Catalysed by ribonucleoside-triphosphate reductase (formate): nrdD_1, nrdD_2.
UTP => dUTP. UTP + Formate <=> dUTP + CO2 + H2O (R11635, EC 1.1.98.6). Catalysed by ribonucleoside-triphosphate reductase (formate): nrdD_1, nrdD_2.
CTP => dCTP. CTP + Formate <=> dCTP + CO2 + H2O (R11636, EC 1.1.98.6). Catalysed by ribonucleoside-triphosphate reductase (formate): nrdD_1, nrdD_2.
XTP => Xanthosine 5'-phosphate. XTP + H2O <=> Xanthosine 5'-phosphate + Diphosphate (R02720, EC 3.6.1.66). Catalysed by XTP/dITP diphosphohydrolase: ysnA (SG0102_26270).
dITP => 2'-Deoxyinosine 5'-phosphate. dITP + H2O <=> 2'-Deoxyinosine 5'-phosphate + Diphosphate (R03531, EC 3.6.1.66). Catalysed by XTP/dITP diphosphohydrolase: ysnA.
Deoxyinosine <=> Hypoxanthine. Deoxyinosine + Orthophosphate <=> Hypoxanthine + 2-Deoxy-D-ribose 1-phosphate (R02748, EC 2.4.2.1). Catalysed by purine-nucleoside phosphorylase: deoD_1; purine-nucleoside phosphorylase: deoD_2.
dAMP <=> dADP. ATP + dAMP <=> ADP + dADP (R01547, EC 2.7.4.3). Catalysed by adenylate kinase: adk.
Deoxyadenosine <=> Adenine. Deoxyadenosine + Orthophosphate <=> Adenine + 2-Deoxy-D-ribose 1-phosphate (R02557, EC 2.4.2.1). Catalysed by purine-nucleoside phosphorylase: deoD_1; purine-nucleoside phosphorylase: deoD_2.
